purine ribonucleosides degradation in Phenylobacterium zucineum
Subsystem of Phenylobacterium-zucineum (paromita98/RECONSTRUCTION-OF-GENOME-SCALE-METABOLIC-MODEL), a genome-scale metabolic model of Phenylobacterium zucineum. It holds 16 reactions.

1. Adenosine aminohydrolase (rxn01137_c0), EC 3.5.4.4
   H+ + H2O + Adenosine -> NH3 + Inosine  (cytosol)

2. inosine:phosphate alpha-D-ribosyltransferase (rxn01358_c0), EC 2.4.2.1
   Phosphate + Inosine <-> Ribose 1-phosphate + HYXN  (cytosol)

3. Deoxyinosine:orthophosphate ribosyltransferase (rxn01985_c0), EC 2.4.2.1
   Phosphate + Deoxyinosine <-> HYXN + deoxyribose-1-phosphate  (cytosol)

4. Deoxyguanosine:orthophosphate ribosyltransferase (rxn01446_c0), EC 2.4.2.1
   Phosphate + Deoxyguanosine <-> Guanine + deoxyribose-1-phosphate  (cytosol)

5. guanosine:phosphate alpha-D-ribosyltransferase (rxn01548_c0), EC 2.4.2.1
   Phosphate + Guanosine <-> Ribose 1-phosphate + Guanine  (cytosol)

6. D-Ribose 1,5-phosphomutase (rxn00778_c0), EC 5.4.2.2, 2.7.5.1
   Ribose 1-phosphate <-> ribose-5-phosphate  (cytosol)

7. Adenosine:phosphate alpha-D-ribosyltransferase (rxn01138_c0), EC 2.4.2.1
   Phosphate + Adenosine <-> Adenine + Ribose 1-phosphate  (cytosol)

8. Deoxyadenosine:orthophosphate ribosyltransferase (rxn01859_c0), EC 2.4.2.1
   Phosphate + Deoxyadenosine <-> Adenine + deoxyribose-1-phosphate  (cytosol)

9. deoxyuridine:orthophosphate 2-deoxy-D-ribosyltransferase (rxn01799_c0), EC 2.4.2.1
   Phosphate + Deoxyuridine <-> Uracil + deoxyribose-1-phosphate  (cytosol)

10. 2-Deoxy-D-ribose 1-phosphate 1,5-phosphomutase (rxn01986_c0), EC 5.4.2.7, 2.7.5.6
   deoxyribose-1-phosphate <-> deoxyribose-5-phosphate  (cytosol)

11. purine-nucleoside:phosphate ribosyltransferase (rxn01684_c0), EC 2.4.2.1
   Phosphate + Nebularine <-> Ribose 1-phosphate + Purine  (cytosol)

12. D-Ribose 1,5-phosphomutase (rxn15115_c0), EC 5.4.2.2, 2.7.5.1
   Ribose 1-phosphate <-> alpha-D-Ribose 5-phosphate  (cytosol)

13. N-Ribosylnicotinamide:orthophosphate ribosyltransferase (rxn01646_c0), EC 2.4.2.1
   Phosphate + N-Ribosylnicotinamide -> H+ + Nicotinamide + Ribose 1-phosphate  (cytosol)

14. Nicotinate D-ribonucleoside:orthophosphate ribosyltransferase (rxn01647_c0), EC 2.4.2.1
   Phosphate + Nicotinate D-ribonucleoside -> H+ + Ribose 1-phosphate + Niacin  (cytosol)

15. Xanthosine:orthophosphate ribosyltransferase (rxn01649_c0), EC 2.4.2.1
   Phosphate + Xanthosine -> Ribose 1-phosphate + XAN  (cytosol)

16. Deoxyadenosine aminohydrolase (rxn01858_c0), EC 3.5.4.4
   H+ + H2O + Deoxyadenosine -> NH3 + Deoxyinosine  (cytosol)